One subsystem of EMBL GEMs Senegalimassilia anaerobia JC110 type strain JC110, a genome-scale metabolic model of Senegalimassilia anaerobia JC110 type strain JC110: 4 reactions and 4 genes.
The model file names no subsystems; reactions are grouped by the subsystem or pathway that their identifiers have in BiGG, VMH, KEGG or MetaCyc, so a group may be only a fragment of its pathway.

reaction | equation | compartment | EC | gene rule | PMID
Adenylate kinase (Inorganic triphosphate) | AMP + Inorganic triphosphate <=> ADP + Diphosphate | cytosol | 2.7.4.3 | SFHG_RS02355 [WP_042432919_1] | -
CMP deaminase | CMP + H+ + H2O => Ammonium + UMP | cytosol | 3.5.4.12 | SFHG_RS06285 [WP_042435068_1] | -
CTP synthase  NH3 | ATP + Ammonium + UTP => ADP + CTP + 2 H+ + Phosphate | cytosol | 6.3.4.2 | SFHG_RS03175 [WP_042433303_1] | -
5-Methylcytosine aminohydrolase | H+ + H2O + 5-Methylcytosine <=> Ammonium + Thymine | cytosol | 3.5.4.1 | SFHG_RS00880 [WP_081468906_1] | -

Subsystem: Nucleotide Metabolism